One subsystem of SRR9221913.asm1 (Gibbons-Lab/2021_microbiome_course_data), a genome-scale metabolic model of an organism or community that the file does not name: 43 reactions and 25 genes.
The model file names no subsystems; reactions are grouped by the subsystem or pathway that their identifiers have in BiGG, VMH, KEGG or MetaCyc, so a group may be only a fragment of its pathway.

1. 3-hydroxyacyl-[acyl-carrier-protein] dehydratase (n-C8:0), EC 2.3.1.-, 2.3.1.85, 2.3.1.86, 4.2.1.58, 4.2.1.59, 4.2.1.61
   (R)-3-Hydroxyoctanoyl-[acyl-carrier protein] → H2O + Trans-Oct-2-enoyl-[acyl-carrier protein]  (cytosol)
   Genes: k141_15_58

2. Enoyl-[acyl-carrier-protein] reductase (NADH) (n-C8:0), EC 2.3.1.-
   H+ + NADH + Trans-Oct-2-enoyl-[acyl-carrier protein] → NAD+ + Octanoyl-ACP (n-C8:0ACP)  (cytosol)
   Genes: k141_58_210

3. Fatty-acyl-ACP hydrolase, EC 3.1.2.21
   H2O + Octanoyl-ACP (n-C8:0ACP) → Acyl carrier protein + H+ + Octanoate (n-C8:0)  (cytosol)

4. Acyl-[acyl-carrier-protein] synthetase  (n-C14:1), EC 6.2.1.20
   Acyl carrier protein + ATP + Tetradecenoate (n-C14:1) → AMP + Diphosphate + Cis-tetradec-7-enoyl-[acyl-carrier protein] (n-C14:1)  (cytosol)
   Genes: k141_58_124

5. Fatty-acyl-ACP hydrolase, EC 3.1.2.14
   H2O + Cis-tetradec-7-enoyl-[acyl-carrier protein] (n-C14:1) → Acyl carrier protein + H+ + Tetradecenoate (n-C14:1)  (cytosol)
   Genes: k141_47_40

6. Acyl-[acyl-carrier-protein] synthetase  (n-C16:1)
   Acyl carrier protein + ATP + Hexadecenoate (n-C16:1) → AMP + Cis-hexadec-9-enoyl-[acyl-carrier protein] (n-C16:1) + Diphosphate  (cytosol)
   Genes: k141_58_124

7. Fatty-acyl-ACP hydrolase, EC 3.1.2.14
   H2O + Cis-hexadec-9-enoyl-[acyl-carrier protein] (n-C16:1) → Acyl carrier protein + H+ + Hexadecenoate (n-C16:1)  (cytosol)
   Genes: k141_47_40

8. Acyl-[acyl-carrier-protein] synthetase  (n-C12:0), EC 6.2.1.
   Acyl carrier protein + ATP + Dodecanoate (n-C12:0) → AMP + Dodecanoyl-ACP (n-C12:0ACP) + Diphosphate  (cytosol)
   Genes: k141_58_124

9. Fatty-acyl-ACP hydrolase, EC 3.1.2.21
   Dodecanoyl-ACP (n-C12:0ACP) + H2O → Acyl carrier protein + Dodecanoate (n-C12:0) + H+  (cytosol)
   Genes: k141_47_40

10. Acyl-[acyl-carrier-protein] synthetase  (n-C8:0), EC 6.2.1.
   Acyl carrier protein + ATP + Octanoate (n-C8:0) → AMP + Octanoyl-ACP (n-C8:0ACP) + Diphosphate  (cytosol)
   Genes: k141_58_124

11. D-alanine-D-alanine ligase (reversible), EC 6.3.2.4
   2 D-Alanine + ATP ⇌ ADP + D-Alanyl-D-alanine + H+ + Phosphate  (cytosol)
   Genes: k141_27_47

12. UDP-N-acetylmuramoyl-L-alanyl-D-glutamyl-meso-2,6-diaminopimeloyl-D-alanyl-D-alanine synthetase, EC 6.3.2.10
   D-Alanyl-D-alanine + ATP + UDP-N-acetylmuramoyl-L-alanyl-D-gamma-glutamyl-meso-2,6-diaminopimelate → ADP + H+ + Phosphate + UDP-N-acetylmuramoyl-L-alanyl-D-glutamyl-meso-2,6-diaminopimeloyl-D-alanyl-D-alanine  (cytosol)
   Genes: k141_27_52

13. Phospho-N-acetylmuramoyl-pentapeptide-transferase (meso-2,6-diaminopimelate), EC 2.7.8.13
   Undecaprenyl phosphate + UDP-N-acetylmuramoyl-L-alanyl-D-glutamyl-meso-2,6-diaminopimeloyl-D-alanyl-D-alanine → Undecaprenyl-diphospho-N-acetylmuramoyl-L-alanyl-D-glutamyl-meso-2,6-diaminopimeloyl-D-alanyl-D-alanine + UMP  (cytosol)
   Genes: k141_27_51

14. UDP-N-acetylglucosamine-N-acetylmuramyl-(pentapeptide)pyrophosphoryl-undecaprenol N-acetylglucosamine transferase, EC 2.4.1.227
   UDP-N-acetyl-D-glucosamine + Undecaprenyl-diphospho-N-acetylmuramoyl-L-alanyl-D-glutamyl-meso-2,6-diaminopimeloyl-D-alanyl-D-alanine → H+ + Undecaprenyl-diphospho-N-acetylmuramoyl-(N-acetylglucosamine)-L-ala-D-glu-meso-2,6-diaminopimeloyl-D-ala-D-ala + UDP  (cytosol)
   Genes: k141_27_49

15. Fatty-acid-CoA ligase (decanoate transport via vectoral Co-A coupling)
   ATP [cytosol] + CoA [cytosol] + Decanoate (n-C10:0) [periplasm] + H+ [periplasm] → AMP [cytosol] + Decanoyl-CoA (n-C10:0CoA) [cytosol] + H+ [cytosol] + Diphosphate [cytosol]
   Genes: k141_52_215

16. Fatty-acid-CoA ligase (dodecanoate transport via vectoral Co-A coupling)
   ATP [cytosol] + CoA [cytosol] + Dodecanoate (n-C12:0) [periplasm] + H+ [periplasm] → AMP [cytosol] + Dodecanoyl-CoA (n-C12:0CoA) [cytosol] + H+ [cytosol] + Diphosphate [cytosol]
   Genes: k141_52_215

17. Fatty-acid-CoA thioesterase (dodecanoate), EC 3.1.2.2
   Dodecanoyl-CoA (n-C12:0CoA) + H2O → CoA + Dodecanoate (n-C12:0) + H+  (cytosol)

18. Fatty-acid-CoA ligase (tetradecanoate transport via vectoral Co-A coupling)
   ATP [cytosol] + CoA [cytosol] + H+ [periplasm] + Tetradecanoate (n-C14:0) [periplasm] → AMP [cytosol] + H+ [cytosol] + Diphosphate [cytosol] + Tetradecanoyl-CoA (n-C14:0CoA) [cytosol]
   Genes: k141_52_215

19. Fatty-acid-CoA thioesterase (tetradecanoate), EC 3.1.2.2
   H2O + Tetradecanoyl-CoA (n-C14:0CoA) → CoA + H+ + Tetradecanoate (n-C14:0)  (cytosol)
   Genes: k141_15_15

20. Fatty-acid-CoA ligase (tetradecenoate transport via vectoral Co-A coupling)
   ATP [cytosol] + CoA [cytosol] + H+ [periplasm] + Tetradecenoate (n-C14:1) [periplasm] → AMP [cytosol] + H+ [cytosol] + Diphosphate [cytosol] + Tetradecenoyl-CoA (n-C14:1CoA) [cytosol]
   Genes: k141_52_215

21. Fatty-acid-CoA ligase (hexadecanoate transport via vectoral Co-A coupling)
   ATP [cytosol] + CoA [cytosol] + H+ [periplasm] + Hexadecanoate (n-C16:0) [periplasm] → AMP [cytosol] + H+ [cytosol] + Palmitoyl-CoA (n-C16:0CoA) [cytosol] + Diphosphate [cytosol]
   Genes: k141_52_215

22. Fatty-acid-CoA thioesterase (hexadecanoate), EC 3.1.2.2, 3.1.2.22
   H2O + Palmitoyl-CoA (n-C16:0CoA) → CoA + H+ + Hexadecanoate (n-C16:0)  (cytosol)
   Genes: k141_15_15

23. Fatty-acid-CoA ligase (hexadecenoate transport via vectoral Co-A coupling)
   ATP [cytosol] + CoA [cytosol] + H+ [periplasm] + Hexadecenoate (n-C16:1) [periplasm] → AMP [cytosol] + H+ [cytosol] + Hexadecenoyl-CoA (n-C16:1CoA) [cytosol] + Diphosphate [cytosol]
   Genes: k141_52_215

24. Fatty-acid-CoA thioesterase (hexadecenoate)
   H2O + Hexadecenoyl-CoA (n-C16:1CoA) → CoA + H+ + Hexadecenoate (n-C16:1)  (cytosol)
   Genes: k141_15_15

25. Fatty-acid-CoA ligase (octadecanoate transport via vectoral Co-A coupling)
   ATP [cytosol] + CoA [cytosol] + H+ [periplasm] + Octadecanoate (n-C18:0) [periplasm] → AMP [cytosol] + H+ [cytosol] + Diphosphate [cytosol] + Stearoyl-CoA (n-C18:0CoA) [cytosol]
   Genes: k141_52_215

26. Fatty-acid-CoA ligase (octadecenoate transport via vectoral Co-A coupling)
   ATP [cytosol] + CoA [cytosol] + H+ [periplasm] + Octadecenoate (n-C18:1) [periplasm] → AMP [cytosol] + H+ [cytosol] + Octadecenoyl-CoA (n-C18:1CoA) [cytosol] + Diphosphate [cytosol]
   Genes: k141_52_215

27. Fatty-acid-CoA ligase (hexanoate transport via vectoral Co-A coupling)
   ATP [cytosol] + CoA [cytosol] + H+ [periplasm] + Hexanoate (n-C6:0) [periplasm] → AMP [cytosol] + H+ [cytosol] + Hexanoyl-CoA (n-C6:0CoA) [cytosol] + Diphosphate [cytosol]
   Genes: k141_52_215

28. Fatty-acid-CoA ligase (octanoate transport via vectoral Co-A coupling)
   ATP [cytosol] + CoA [cytosol] + H+ [periplasm] + Octanoate (n-C8:0) [periplasm] → AMP [cytosol] + H+ [cytosol] + Octanoyl-CoA (n-C8:0CoA) [cytosol] + Diphosphate [cytosol]
   Genes: k141_52_215

29. Glucosamine-1-phosphate N-acetyltransferase, EC 2.3.1.157, 2.3.1.4
   Acetyl-CoA + D-Glucosamine 1-phosphate → N-Acetyl-D-glucosamine 1-phosphate + CoA + H+  (cytosol)
   Genes: k141_15_11

30. UDP-N-acetylglucosamine diphosphorylase, EC 2.7.7.23
   N-Acetyl-D-glucosamine 1-phosphate + H+ + UTP → Diphosphate + UDP-N-acetyl-D-glucosamine  (cytosol)
   Genes: k141_15_11

31. UDP-N-acetylglucosamine 1-carboxyvinyltransferase, EC 2.5.1.7
   Phosphoenolpyruvate + UDP-N-acetyl-D-glucosamine → Phosphate + UDP-N-acetyl-3-O-(1-carboxyvinyl)-D-glucosamine  (cytosol)
   Genes: k141_15_38

32. UDP-N-acetylenolpyruvoylglucosamine reductase, EC 1.3.1.98
   H+ + NADPH + UDP-N-acetyl-3-O-(1-carboxyvinyl)-D-glucosamine → NADP+ + UDP-N-acetylmuramate  (cytosol)
   Genes: k141_27_5 or k141_52_164

33. UDP-N-acetylmuramoyl-L-alanine synthetase, EC 6.3.2.8
   L-Alanine + ATP + UDP-N-acetylmuramate → ADP + H+ + Phosphate + UDP-N-acetylmuramoyl-L-alanine  (cytosol)
   Genes: k141_27_48

34. UDP-N-acetylmuramoyl-L-alanyl-D-glutamate synthetase, EC 6.3.2.9
   ATP + D-Glutamate + UDP-N-acetylmuramoyl-L-alanine → ADP + H+ + Phosphate + UDP-N-acetylmuramoyl-L-alanyl-D-glutamate  (cytosol)
   Genes: k141_27_50

35. UDP-N-acetylmuramoyl-L-alanyl-D-glutamyl-meso-2,6-diaminopimelate synthetase, EC 6.3.2.13
   Meso-2,6-Diaminoheptanedioate + ATP + UDP-N-acetylmuramoyl-L-alanyl-D-glutamate → ADP + H+ + Phosphate + UDP-N-acetylmuramoyl-L-alanyl-D-gamma-glutamyl-meso-2,6-diaminopimelate  (cytosol)
   Genes: k141_27_53

36. UTP-glucose-1-phosphate uridylyltransferase (irreversible), EC 2.7.7.64, 2.7.7.9
   D-Glucose 1-phosphate + H+ + UTP → Diphosphate + UDPglucose  (cytosol)
   Genes: k141_42_22

37. Glutamine-fructose-6-phosphate transaminase, EC 2.6.1.16
   D-Fructose 6-phosphate + L-Glutamine → D-Glucosamine 6-phosphate + L-Glutamate  (cytosol)
   Genes: k141_49_51

38. Phosphoglucosamine mutase, EC 5.4.2.10
   D-Glucosamine 1-phosphate ⇌ D-Glucosamine 6-phosphate  (cytosol)
   Genes: k141_49_50

39. Glutamate racemase, EC 5.1.1.3
   D-Glutamate ⇌ L-Glutamate  (cytosol)
   Genes: k141_53_33

40. Undecaprenyl-diphosphatase
   H2O + Undecaprenyl diphosphate → H+ + Phosphate + Undecaprenyl phosphate  (cytosol)
   Genes: k141_0_140 or k141_26_51

41. Undecaprenyl-diphosphatase (periplasm)
   H2O + Undecaprenyl diphosphate → H+ + Phosphate + Undecaprenyl phosphate  (extracellular space)
   Genes: k141_0_140

42. GDP-mannose phyrophosphatase, EC 3.6.1.-, 3.6.1.21
   GDP-D-mannose + H2O → GMP + 2 H+ + D-Mannose 1-phosphate  (cytosol)

43. Mannose-1-phosphate guanylyltransferase (GDP), EC 2.7.7.22
   GDP + H+ + D-Mannose 1-phosphate → GDP-D-mannose + Phosphate  (cytosol)
   Genes: k141_25_4 or k141_58_569

Subsystem: Cell Envelope Biosynthesis